Dioxin degradation in Rhodopirellula baltica (strain SH1)
Subsystem of Path2Models BMID000000141800, a genome-scale metabolic model of Rhodopirellula baltica (strain SH1). It holds 2 reactions and 2 genes.
The model assigns no subsystems; reactions are grouped by the KEGG pathway of their KEGG reaction, so a group may be only a fragment of its pathway. Arrows are two-way because the pipeline did not curate directions.

1. acetaldehyde:NAD+ oxidoreductase (CoA-acetylating), EC 1.2.1.10
   H(+) + NADH(2-) + acetyl-CoA(4-) ⇌ CoA + acetaldehyde + NAD(+)  (intracellular)
   Genes: RB2579
   KEGG R00228

2. R03966, EC 5.3.2.-, 5.3.2.6
   (3E)-2-oxohex-3-enedioate ⇌ (3E)-2-oxohex-3-enedioate  (intracellular)
   Genes: RB11506
   KEGG R03966

Genes: RB11506, RB2579